Phenylalanine and Tyrosine Branches from Chorismate in Staphylococcus aureus RF122
Subsystem of Staphylococcus aureus RF122 SEED model (ModelSEED/ProjectNotebooks), a genome-scale metabolic model of Staphylococcus aureus RF122. It holds 4 reactions and 2 genes.

1. L-Tyrosine:2-oxoglutarate aminotransferase, EC 2.6.1.1
   2-Oxoglutarate + L-Tyrosine <=> L-Glutamate + p-hydroxyphenylpyruvate  (cytosol)
   Genes: peg.753

2. L-Phenylalanine:2-oxoglutarate aminotransferase, EC 2.6.1.1
   2-Oxoglutarate + L-Phenylalanine <=> L-Glutamate + Phenylpyruvate  (cytosol)
   Genes: peg.753

3. L-Aspartate:2-oxoglutarate aminotransferase, EC 2.6.1.57
   Oxaloacetate + Pretyrosine <=> L-Aspartate + Prephenate  (cytosol)
   Genes: peg.753

4. Prephenate:NADP+ oxidoreductase(decarboxylating), EC 1.3.1.13
   NADP + Prephenate => NADPH + CO2 + p-hydroxyphenylpyruvate  (cytosol)
   Genes: peg.546

Genes: peg.546, peg.753